methanol oxidation to formaldehyde IV in an organism or community that the file does not name
Subsystem of filtered-Reactions.tbl (DriesClose/Validation-PaRMMoSaHN), a genome-scale metabolic model of an organism or community that the file does not name. It holds 3 reactions and 2 genes.

1. hydrogen-peroxide:hydrogen-peroxide oxidoreductase, EC 1.11.1.6, 1.11.1.21
   2 H2O2 → 2 H2O + O2  (cytosol)
   Genes: OCPOBL_13460 or OCPOBL_14280
   KEGG R00009; MetaNetX MNXR96455

2. methanol:hydrogen-peroxide oxidoreductase, EC 1.11.1.6, 1.11.1.21
   H2O2 + Methanol → 2 H2O + Formaldehyde  (cytosol)
   Genes: OCPOBL_13460 or OCPOBL_14280
   KEGG R00602; MetaNetX MNXR103159

3. Hydorogen-peroxide:hydrogen-peroxide oxidoreductase, EC 1.11.1.6, 1.11.1.21
   4 O2 + 2 3-Hydroxyanthranilate → 2 H+ + 2 H2O2 + 2 O2- + Cinnavalininate  (cytosol)
   Genes: OCPOBL_13460 or OCPOBL_14280